Organism: Selenomonas ruminantium AC2024
Category: Metabolite Pathway / Metabolic
Propagated by homology from SMP0000792

Description:
L-Glutamine is transported into the cytoplasm through a glutamine ABC transporter. Once inside, L-glutamine is metabolized with glutaminase to produce an L-glutamic acid. This process can be reversed through a glutamine synthetase resulting in L-glutamine. L-glutamic acid can also be transported into the cytoplasm through various methods: a glutamate/aspartate:H+ symporter GltP, a glutamate:sodium symporter, or a glutamate/aspartate ABC transporter. L-Glutamic acid can proceed to L-glutamate metabolism or it can undergo a reversible reaction through a glutamate racemase resulting in D-glutamic acid. This compound can also be obtained from D-glutamine interacting with a glutaminase. D-Glutamic acid reacts with UDP-N-acetylmuramoyl-L-alanine through an ATP-driven UDP-N-acetylmuramoylalanine-D-glutamate ligase resulting in a UDP-N-acetylmuramoyl-L-alanyl-D-glutamate which is then integrated into peptidoglycan biosynthesis. UDP-N-acetylmuramoyl-L-alanine comes from the amino sugar and nucleotide sugar metabolism product, UDP-N-acetylmuraminate which reacts with L-alanine through an ATP-driven UDP-N-acetylmuramate-L-alanine ligase.

Pathway: D-Glutamine and D-Glutamate Metabolism (SMP0385480)